Penicillin and cephalosporin biosynthesis in Stackebrandtia nassauensis (strain DSM 44728 / NRRL B-16338 / NBRC 102104 / LLR-40K-21)
Subsystem of Path2Models BMID000000141084, a genome-scale metabolic model of Stackebrandtia nassauensis (strain DSM 44728 / NRRL B-16338 / NBRC 102104 / LLR-40K-21). It holds 4 reactions and 4 genes.
The model assigns no subsystems; reactions are grouped by the KEGG pathway of their KEGG reaction, so a group may be only a fragment of its pathway. Arrows are two-way because the pipeline did not curate directions.

- NH4(+) + hydrogen peroxide + (7R)-7-(5-carboxy-5-oxopentanamido)cephalosporanate(2-) <=> cephalosporin C(1-) + H2O + dioxygen in the intracellular. cephalosporin C:oxygen oxidoreductase (deaminating) (EC 1.4.3.3), encoded by Snas_1168.
- H(+) + deacetylcephalosporin C(1-) + acetate <=> cephalosporin C(1-) + H2O in the intracellular. Cephalosporin-C acetylhdrolase (EC 3.1.1.41), encoded by Snas_3115.
- H2O + penicillin <=> penicilloic acid in the intracellular. Penicillin hydrolase (EC 3.5.2.6), encoded by Snas_2988.
- CoA + L-2-aminoadipate + penicillin <=> isopenicillin N(1-) + H2O + acyl-CoA in the intracellular. Acyl-CoA:isopenicillin N N-acyltransferase (EC 2.3.1.164), encoded by Snas_2859.